Quorum sensing - Anabaena sp. 90
KEGG pathway anb02024
Organism: Anabaena sp. 90 (Prokaryotes > Bacteria > Cyanobacteriota > Anabaena)
Derived from the reference map by orthology, which does not show that the pathway is active here.
Only part of this genome's gene assignments is listed here.
Class: Cellular Processes > Cellular community - prokaryotes

[Genes]
  ANA_C11786: glycosyl hydrolase-like protein [K01218; EC 3.2.1.78]
  ANA_C10368: 3-deoxy-7-phosphoheptulonate synthase [K01626; EC 2.5.1.54]
  trpE (ANA_C11720): anthranilate synthase [K01657; EC 4.1.3.27]
  ANA_C11144: aminodeoxychorismate synthase [K01658; EC 4.1.3.27]
  ANA_C13054: AMP-dependent synthetase\/ligase [K01897; EC 6.2.1.3]
  ANA_C20358: AMP-dependent synthetase and ligase [K01897; EC 6.2.1.3]
  ANA_C10191: extracellular solute-binding family 5 protein [K02035]
  ANA_C11924: solute-binding protein [K02035]
  secA (ANA_C10803): preprotein translocase subunit SecA [K03070; EC 7.4.2.8]
  sceE (ANA_C10249): preprotein translocase subunit SecE [K03073]
  secG (ANA_C11302): preprotein translocase subunit SecG [K03075]
  secY (ANA_C11252): preprotein translocase subunit SecY [K03076]
  ANA_C13606: signal recognition particle protein SRP [K03106; EC 3.6.5.4]
  ftsY (ANA_C12842): fused signal recognition particle receptor [K03110]
  ribD (ANA_C12722): riboflavin biosynthesis protein RibD [K11752; EC 3.5.4.26, 1.1.1.193]
  ANA_C12771: methyltransferase [K20331; EC 2.1.1.349]
